One subsystem of Pseudomonas putida KT2440 (brsynth/rptools), a genome-scale metabolic model of Pseudomonas putida KT2440: 3 reactions and 4 genes.

1. R2460D271, EC 4.2.1.150, 4.2.1.17, 4.2.1.55
   H2O + (2E)-butenoyl-CoA ⇌ (3S)-hydroxybutanoyl-CoA  (cytoplasm)
   Genes: FADB_PSEPK or Q88KS2_PSEPK
   Rhea 26558, 26559; KEGG R03026; MetaNetX MNXR97883

2. RDE884053, EC 1.1.1.35
   (3S)-hydroxybutanoyl-CoA + NAD(+) → H(+) + NADH + acetoacetyl-CoA  (cytoplasm)
   Genes: FADB_PSEPK or Q88KS5_PSEPK
   Rhea 30799, 30800; KEGG R01975; MetaNetX MNXR100541

3. RFE00B6AA, EC 1.1.1.30
   H(+) + NADH + acetoacetate ⇌ (R)-3-hydroxybutanoate + NAD(+)  (cytoplasm)
   Genes: Q88IC6_PSEPK
   Rhea 20521, 20522; KEGG R01361; MetaNetX MNXR96232

Subsystem: seed:Polyhydroxybutyrate metabolism/Acetoacetate to R 3 HydroxybutanoylCoA